Cardiolipin Biosynthesis CL(16:0/18:1(11Z)/16:1(9Z)/18:1(11Z)) (SMP0027157, PW028034)

Organism: Homo sapiens
Category: Metabolite Pathway / Metabolic

Description:
Cardiolipin (CL) is an important component of the inner mitochondrial membrane where it constitutes about 20% of the total lipid composition. It is essential for the optimal function of numerous enzymes that are involved in mitochondrial energy metabolism. (Wikipedia) Cardiolipin biosynthesis occurs mainly in the mitochondria, but there also exists an alternative synthesis route for CDP-diacylglycerol that takes place in the endoplasmic reticulum. This second route may supplement this pathway. All membrane-localized enzymes are coloured dark green in the image. First, dihydroxyacetone phosphate (or glycerone phosphate) from glycolysis is used by the cytosolic enzyme glycerol-3-phosphate dehydrogenase [NAD(+)] to synthesize sn-glycerol 3-phosphate. Second, the mitochondrial outer membrane enzyme glycerol-3-phosphate acyltransferase esterifies an acyl-group to the sn-1 position of sn-glycerol 3-phosphate to form 1-acyl-sn-glycerol 3-phosphate (lysophosphatidic acid or LPA). Third, the enzyme 1-acyl-sn-glycerol-3-phosphate acyltransferase converts LPA into phosphatidic acid (PA or 1,2-diacyl-sn-glycerol 3-phosphate) by esterifying an acyl-group to the sn-2 position of the glycerol backbone. PA is then transferred to the inner mitochondrial membrane to continue cardiolipin synthesis. Fourth, magnesium-dependent phosphatidate cytidylyltransferase catalyzes the conversion of PA into CDP-diacylglycerol. Fifth, CDP-diacylglycerol--glycerol-3-phosphate 3-phosphatidyltransferase synthesizes phosphatidylglycerophosphate (PGP). Sixth, phosphatidylglycerophosphatase and protein-tyrosine phosphatase dephosphorylates PGP to form phosphatidylglycerol (PG). Last, cardiolipin synthase catalyzes the synthesis of cardiolipin by transferring a phosphatidyl group from a second CDP-diacylglycerol to PG. It requires a divalent metal cation cofactor.

Reactions:
1. NADH + Dihydroxyacetone phosphate + Hydrogen Ion => NAD + Glycerol 3-phosphate; catalyst: Glycerol-3-phosphate dehydrogenase [NAD(+)], cytoplasmic (GPD1)
2. Palmityl-CoA + Glycerol 3-phosphate => Coenzyme A + LPA(16:0/0:0); catalyst: Glycerol-3-phosphate acyltransferase 1, mitochondrial (GPAM)
3. LPA(16:0/0:0) + cis-Vaccenoyl-CoA => Coenzyme A + PA(16:0/18:1(11Z)); catalyst: 1-acyl-sn-glycerol-3-phosphate acyltransferase epsilon (AGPAT5)
4. Cytidine triphosphate + PA(16:0/18:1(11Z)) => CDP-DG(16:0/18:1(11Z)) + Pyrophosphate; catalyst: Phosphatidate cytidylyltransferase 2 (CDS2); EC 2.7.7.41
5. CDP-DG(16:0/18:1(11Z)) + Glycerol 3-phosphate => Cytidine monophosphate + PGP(16:0/18:1(11Z)); catalyst: CDP-diacylglycerol--glycerol-3-phosphate 3-phosphatidyltransferase, mitochondrial (PGS1); EC 2.7.8.5
6. Water + PGP(16:0/18:1(11Z)) => PG(16:0/18:1(11Z)) + Phosphate; catalyst: Phosphatidylglycerophosphatase and protein-tyrosine phosphatase 1 (PTPMT1)
7. CDP-DG(16:1(9Z)/18:1(11Z)) + PG(16:0/18:1(11Z)) => Cytidine monophosphate + CL(16:0/18:1(11Z)/16:1(9Z)/18:1(11Z)); catalyst: Cardiolipin synthase (CRLS1)

Linked pathways:
Glycolysis via Dihydroxyacetone phosphate

Proteins:
Phosphatidate cytidylyltransferase 2 (CDS2, O95674); Cardiolipin synthase (CRLS1, Q9UJA2); CDP-diacylglycerol--glycerol-3-phosphate 3-phosphatidyltransferase, mitochondrial (PGS1, Q32NB8); Glycerol-3-phosphate acyltransferase 1, mitochondrial (GPAM, Q9HCL2); Glycerol-3-phosphate dehydrogenase [NAD(+)], cytoplasmic (GPD1, P21695); Phosphatidylglycerophosphatase and protein-tyrosine phosphatase 1 (PTPMT1, Q8WUK0); 1-acyl-sn-glycerol-3-phosphate acyltransferase epsilon (AGPAT5, Q9NUQ2)

Metabolites:
CDP-DG(16:0/18:1(11Z)); CDP-DG(16:1(9Z)/18:1(11Z)); CL(16:0/18:1(11Z)/16:1(9Z)/18:1(11Z)); Coenzyme A; Cytidine monophosphate; Cytidine triphosphate; Dihydroxyacetone phosphate; Glycerol 3-phosphate; Hydrogen Ion; LPA(16:0/0:0); NAD; NADH; PA(16:0/18:1(11Z)); PG(16:0/18:1(11Z)); PGP(16:0/18:1(11Z)); Palmityl-CoA; Phosphate; Pyrophosphate; Water; cis-Vaccenoyl-CoA

References:
PMID 16678169, PMID 21173190, PMID 22409430, PMID 18238778, PMID 16460752, PMID 24549054, PMID 7772607, PMID 14702039, PMID 17974005